Fatty acid elongation in Desulfobacterium autotrophicum (strain ATCC 43914 / DSM 3382 / HRM2)
Subsystem of Path2Models BMID000000140781, a genome-scale metabolic model of Desulfobacterium autotrophicum (strain ATCC 43914 / DSM 3382 / HRM2). It holds 25 reactions and 23 genes.
The model assigns no subsystems; reactions are grouped by the KEGG pathway of their KEGG reaction, so a group may be only a fragment of its pathway. Arrows are two-way because the pipeline did not curate directions.

- CoA + 3-oxohexanoyl-CoA ⇌ acetyl-CoA(4-) + butanoyl-CoA in the intracellular. butanoyl-CoA:acetyl-CoA C-butanoyltransferase (EC 2.3.1.155, 2.3.1.16, 2.3.1.9), encoded by HRM2_07720 or HRM2_10040 or HRM2_36610 or HRM2_45290 or HRM2_48420. KEGG R01177.
- CoA + 3-oxooctanoyl-CoA ⇌ acetyl-CoA(4-) + hexanoyl-CoA in the intracellular. Hexanoyl-CoA:acetyl-CoA C-acyltransferase (EC 2.3.1.155, 2.3.1.16, 2.3.1.9), encoded by HRM2_48420. KEGG R04747.
- CoA + 3-oxodecanoyl-CoA ⇌ acetyl-CoA(4-) + octanoyl-CoA(4-) in the intracellular. Octanoyl-CoA:acetyl-CoA C-acyltransferase (EC 2.3.1.155, 2.3.1.16, 2.3.1.9), encoded by HRM2_48420. KEGG R03778.
- CoA + 3-oxolauroyl-CoA ⇌ acetyl-CoA(4-) + decanoyl-CoA in the intracellular. Decanoyl-CoA:acetyl-CoA C-acyltransferase (EC 2.3.1.155, 2.3.1.16, 2.3.1.9), encoded by HRM2_48420. KEGG R04742.
- CoA + 3-oxotetradecanoyl-CoA ⇌ acetyl-CoA(4-) + lauroyl-CoA(4-) in the intracellular. Lauroyl-CoA:acetyl-CoA C-acyltransferase (EC 2.3.1.155, 2.3.1.16, 2.3.1.9), encoded by HRM2_48420. KEGG R03858.
- CoA + 3-oxopalmitoyl-CoA(4-) ⇌ acetyl-CoA(4-) + myristoyl-CoA(4-) in the intracellular. myristoyl-CoA:acetylCoA C-myristoyltransferase (EC 2.3.1.155, 2.3.1.16, 2.3.1.9), encoded by HRM2_48420. KEGG R03991.
- H(+) + NADPH + trans-tetradec-2-enoyl-CoA ⇌ myristoyl-CoA(4-) + NADP(+) in the intracellular. trans-Tetradec-2-enoyl-CoA reductase (EC 1.3.1.38, 1.3.1.8), encoded by HRM2_27100. KEGG R03989.
- H(+) + (E)-hexadec-2-enoyl-CoA + NADPH ⇌ NADP(+) + palmitoyl-CoA in the intracellular. hexadecanoyl-CoA:NADP+ trans-2-oxidoreductase (EC 1.3.1.38, 1.3.1.8), encoded by HRM2_27100. KEGG R01278.
- H(+) + NADPH + trans-dodec-2-enoyl-CoA(4-) ⇌ lauroyl-CoA(4-) + NADP(+) in the intracellular. trans-Dodec-2-enoyl-CoA reductase (EC 1.3.1.38, 1.3.1.8), encoded by HRM2_27100. KEGG R03856.
- H(+) + trans-dec-2-enoyl-CoA + NADPH ⇌ decanoyl-CoA + NADP(+) in the intracellular. trans-Dec-2-enoyl-CoA reductase (EC 1.3.1.38, 1.3.1.8), encoded by HRM2_27100. KEGG R04753.
- H(+) + NADPH + trans-oct-2-enoyl-CoA ⇌ octanoyl-CoA(4-) + NADP(+) in the intracellular. trans-Oct-2-enoyl-CoA reductase (EC 1.3.1.38, 1.3.1.8), encoded by HRM2_27100. KEGG R03776.
- H(+) + NADPH + trans-hex-2-enoyl-CoA ⇌ NADP(+) + hexanoyl-CoA in the intracellular. trans-Hex-2-enoyl-CoA reductase (EC 1.3.1.38, 1.3.1.8), encoded by HRM2_03060 or HRM2_27100. KEGG R06985.
- H2O + palmitoyl-CoA ⇌ H(+) + palmitate + CoA in the intracellular. Palmitoyl-CoA hydrolase (EC 3.1.2.2, 3.1.2.22), encoded by HRM2_06150 or HRM2_23650 or HRM2_13680 or HRM2_28700 or HRM2_47820 or HRM2_47830 or MetaCyc_GHLR_1787_MONOMER. KEGG R01274.
- H(+) + NADH(2-) + 3-oxohexanoyl-CoA ⇌ (S)-3-hydroxyhexanoyl-CoA + NAD(+) in the intracellular. (S)-hydroxyhexanoyl-CoA:NAD+ oxidoreductase (EC 1.1.1.211, 1.1.1.35), encoded by HRM2_48410. KEGG R04748.
- H2O + trans-hex-2-enoyl-CoA ⇌ (S)-3-hydroxyhexanoyl-CoA in the intracellular. (S)-Hydroxyhexanoyl-CoA hydro-lyase (EC 4.2.1.-, 4.2.1.17, 4.2.1.74), encoded by HRM2_42150. KEGG R04749.
- H(+) + NADH(2-) + 3-oxooctanoyl-CoA ⇌ (S)-3-hydroxyoctanoyl-CoA + NAD(+) in the intracellular. (S)-hydroxyoctanoyl-CoA:NAD+ oxidoreductase (EC 1.1.1.211, 1.1.1.35), encoded by HRM2_48410. KEGG R04745.
- H2O + trans-oct-2-enoyl-CoA ⇌ (S)-3-hydroxyoctanoyl-CoA in the intracellular. (S)-Hydroxyoctanoyl-CoA hydro-lyase (EC 4.2.1.17, 4.2.1.74), encoded by HRM2_42150. KEGG R04746.
- H(+) + NADH(2-) + 3-oxodecanoyl-CoA ⇌ (S)-3-hydroxydecanoyl-CoA + NAD(+) in the intracellular. (S)-hydroxydecanoyl-CoA:NAD+ oxidoreductase (EC 1.1.1.211, 1.1.1.35), encoded by HRM2_48410. KEGG R04743.
- H2O + trans-dec-2-enoyl-CoA ⇌ (S)-3-hydroxydecanoyl-CoA in the intracellular. (S)-Hydroxydecanoyl-CoA hydro-lyase (EC 4.2.1.17, 4.2.1.74), encoded by HRM2_42150 or MetaCyc_GHLR_3741_MONOMER or MetaCyc_GHLR_994_MONOMER or MetaCyc_GHLR_999_MONOMER or MetaCyc_GHLR_2926_MONOMER or MetaCyc_GHLR_4212_MONOMER or MetaCyc_GHLR_4704_MONOMER or MetaCyc_GHLR_4781_MONOMER. KEGG R04744.
- H(+) + NADH(2-) + 3-oxolauroyl-CoA ⇌ (S)-3-hydroxylauroyl-CoA + NAD(+) in the intracellular. (S)-3-hydroxydodecanoyl-CoA:NAD+ oxidoreductase (EC 1.1.1.211, 1.1.1.35), encoded by HRM2_48410. KEGG R04741.
- H2O + trans-dodec-2-enoyl-CoA(4-) ⇌ (S)-3-hydroxylauroyl-CoA in the intracellular. (S)-3-Hydroxydodecanoyl-CoA hydro-lyase (EC 4.2.1.17, 4.2.1.74), encoded by HRM2_42150. KEGG R04170.
- H(+) + NADH(2-) + 3-oxotetradecanoyl-CoA ⇌ (S)-3-hydroxytetradecanoyl-CoA + NAD(+) in the intracellular. (S)-3-Hydroxytetradecanoyl-CoA:NAD+ oxidoreductase (EC 1.1.1.211, 1.1.1.35), encoded by HRM2_48410. KEGG R04739.
- H2O + trans-tetradec-2-enoyl-CoA ⇌ (S)-3-hydroxytetradecanoyl-CoA in the intracellular. (S)-3-Hydroxytetradecanoyl-CoA hydro-lyase (EC 4.2.1.17, 4.2.1.74), encoded by HRM2_42150. KEGG R04740.
- H(+) + NADH(2-) + 3-oxopalmitoyl-CoA(4-) ⇌ NAD(+) + (S)-3-hydroxypalmitoyl-CoA in the intracellular. (S)-3-Hydroxyhexadecanoyl-CoA:NAD+ oxidoreductase (EC 1.1.1.211, 1.1.1.35), encoded by HRM2_48410. KEGG R04737.
- H2O + (E)-hexadec-2-enoyl-CoA ⇌ (S)-3-hydroxypalmitoyl-CoA in the intracellular. (S)-3-Hydroxyhexadecanoyl-CoA hydro-lyase (EC 4.2.1.17, 4.2.1.74), encoded by HRM2_42150. KEGG R04738.